Methane metabolism in Streptococcus parasanguinis ATCC 15912
Subsystem of KBase model GCF_000164675.2, a genome-scale metabolic model of Streptococcus parasanguinis ATCC 15912. It holds 3 reactions and 3 genes.
The model file names no subsystems; reactions are grouped by the subsystem or pathway that their identifiers have in BiGG, VMH, KEGG or MetaCyc, so a group may be only a fragment of its pathway.

1. ATP:D-fructose-6-phosphate 1-phosphotransferase, EC 2.7.1.11
   ATP + D-fructose-6-phosphate <=> ADP + H+ + D-fructose-1,6-bisphosphate  (cytosol)
   Genes: pfkA

2. D-Fructose-1,6-bisphosphate 1-phosphohydrolase, EC 3.1.3.11
   H2O + D-fructose-1,6-bisphosphate => Phosphate + D-fructose-6-phosphate  (cytosol)
   Genes: HMPREF0833_RS03525

3. D-fructose-1,6-bisphosphate D-glyceraldehyde-3-phosphate-lyase (glycerone-phosphate-forming), EC 4.1.2.13
   D-fructose-1,6-bisphosphate <=> Glycerone-phosphate + Glyceraldehyde3-phosphate  (cytosol)
   Genes: HMPREF0833_RS09465

Genes: pfkA, HMPREF0833_RS03525, HMPREF0833_RS09465